Pathway: Alanine, aspartate and glutamate metabolism - Psychrobacillus sp. INOP01
KEGG pathway psyb00250
Organism: Psychrobacillus sp. INOP01 (Prokaryotes > Bacteria > Bacilli > Psychrobacillus)
Derived from the reference map by orthology, which does not show that the pathway is active here.
Class: Metabolism > Amino acid metabolism

[Reactions]
* L-Glutamate <=> Ammonia + 2-Oxoglutarate. L-Glutamate + NAD+ + H2O <=> 2-Oxoglutarate + Ammonia + NADH + H+ (R00243, EC 1.4.1.2). Catalysed by glutamate dehydrogenase: KD050_04165.
* L-Glutamate <=> Ammonia + 2-Oxoglutarate. L-Glutamate + NADP+ + H2O <=> 2-Oxoglutarate + Ammonia + NADPH + H+ (R00248, EC 1.4.1.13, 1.4.1.4). Catalysed by glutamate dehydrogenase (NADP+): gdhA (KD050_15775); glutamate synthase (NADPH) large chain: gltB (KD050_19790); glutamate synthase (NADPH) small chain: gltD (KD050_19795).
* L-Glutamine + 2-Oxoglutarate => L-Glutamate. 2 L-Glutamate + NADP+ <=> L-Glutamine + 2-Oxoglutarate + NADPH + H+ (R00114, EC 1.4.1.13). Catalysed by glutamate synthase (NADPH) large chain: gltB; glutamate synthase (NADPH) small chain: gltD.
* L-Glutamate => L-Glutamine. ATP + L-Glutamate + Ammonia <=> ADP + Orthophosphate + L-Glutamine (R00253, EC 6.3.1.2). Catalysed by glutamine synthetase: glnA (KD050_19055).
* L-Glutamine => Ammonia + L-Glutamate. L-Glutamine + H2O <=> L-Glutamate + Ammonia (R00256, EC 3.5.1.2, 6.3.5.5). Catalysed by carbamoyl-phosphate synthase large subunit: carB (KD050_17290); carbamoyl-phosphate synthase small subunit: KD050_17285; phosphoribosylformylglycinamidine synthase subunit PurQ / glutaminase: purQ (KD050_06905).
* L-Glutamine => Carbamoyl phosphate. 2 ATP + L-Glutamine + HCO3- + H2O <=> 2 ADP + Orthophosphate + L-Glutamate + Carbamoyl phosphate (R00575, EC 6.3.5.5). Catalysed by carbamoyl-phosphate synthase large subunit: carB; carbamoyl-phosphate synthase small subunit: KD050_17285.
* 2-Oxoglutaramate => 2-Oxoglutarate. 2-Oxoglutaramate + H2O <=> 2-Oxoglutarate + Ammonia (R00269, EC 3.5.1.3). Catalysed by omega-amidase: KD050_19995.
* L-Glutamine => D-Glucosamine 6-phosphate. L-Glutamine + D-Fructose 6-phosphate <=> L-Glutamate + D-Glucosamine 6-phosphate (R00768, EC 2.6.1.16). Catalysed by glutamine---fructose-6-phosphate transaminase (isomerizing): glmS (KD050_09625).
* L-Glutamine => 5-Phosphoribosylamine. 5-Phosphoribosylamine + Diphosphate + L-Glutamate <=> L-Glutamine + 5-Phospho-alpha-D-ribose 1-diphosphate + H2O (R01072, EC 2.4.2.14). Catalysed by amidophosphoribosyltransferase: KD050_06895.
* (S)-1-Pyrroline-5-carboxylate <=> L-Glutamate. (S)-1-Pyrroline-5-carboxylate + NAD+ + 2 H2O <=> L-Glutamate + NADH + H+ (R00707, EC 1.2.1.88). Catalysed by 1-pyrroline-5-carboxylate dehydrogenase: pruA (KD050_04175).
* (S)-1-Pyrroline-5-carboxylate <=> L-Glutamate. (S)-1-Pyrroline-5-carboxylate + NADP+ + 2 H2O <=> L-Glutamate + NADPH + H+ (R00708, EC 1.2.1.88). Catalysed by 1-pyrroline-5-carboxylate dehydrogenase: pruA.
* Pyruvate => L-Alanine. L-Alanine + NAD+ + H2O <=> Pyruvate + Ammonia + NADH + H+ (R00396, EC 1.4.1.1). Catalysed by alanine dehydrogenase: ald (KD050_03395).
* 2-Oxosuccinamate => Oxaloacetate. 2-Oxosuccinamate + H2O <=> Oxaloacetate + Ammonia (R00348, EC 3.5.1.3). Catalysed by omega-amidase: KD050_19995.
* L-Asparagine => L-Aspartate. L-Asparagine + H2O <=> L-Aspartate + Ammonia (R00485, EC 3.5.1.1). Catalysed by L-asparaginase: KD050_19310.
* L-Aspartate <=> L-Asparagine. ATP + L-Aspartate + L-Glutamine + H2O <=> AMP + Diphosphate + L-Asparagine + L-Glutamate (R00578, EC 6.3.5.4). Catalysed by asparagine synthase (glutamine-hydrolysing): KD050_07805, asnB (KD050_08995).
* L-Aspartate => N6-(1,2-Dicarboxyethyl)-AMP. GTP + IMP + L-Aspartate <=> GDP + Orthophosphate + N6-(1,2-Dicarboxyethyl)-AMP (R01135, EC 6.3.4.4). Catalysed by adenylosuccinate synthase: KD050_10765.
* N6-(1,2-Dicarboxyethyl)-AMP => Fumarate. N6-(1,2-Dicarboxyethyl)-AMP <=> Fumarate + AMP (R01083, EC 4.3.2.2). Catalysed by adenylosuccinate lyase: purB (KD050_06920).
* L-Aspartate => N-Carbamoyl-L-aspartate. Carbamoyl phosphate + L-Aspartate <=> Orthophosphate + N-Carbamoyl-L-aspartate (R01397, EC 2.1.3.2). Catalysed by aspartate carbamoyltransferase catalytic subunit: KD050_17275.
* L-Aspartate => N-(L-Arginino)succinate. ATP + L-Citrulline + L-Aspartate <=> AMP + Diphosphate + N-(L-Arginino)succinate (R01954, EC 6.3.4.5). Catalysed by argininosuccinate synthase: KD050_01490.
* N-(L-Arginino)succinate => Fumarate. N-(L-Arginino)succinate <=> Fumarate + L-Arginine (R01086, EC 4.3.2.1). Catalysed by argininosuccinate lyase: argH (KD050_01485).
